One subsystem of EMBL GEMs Desulfovibrio desulfuricans subsp desulfuricans DSM 642, a genome-scale metabolic model of Desulfovibrio desulfuricans subsp desulfuricans DSM 642: 6 reactions and 4 genes.
The model file names no subsystems; reactions are grouped by the subsystem or pathway that their identifiers have in BiGG, VMH, KEGG or MetaCyc, so a group may be only a fragment of its pathway.

1. Ribose-5-phosphate isomerase, EC 5.3.1.6
   Alpha-D-Ribose 5-phosphate <-> D-Ribulose 5-phosphate  (cytosol)
   Genes: WP_022659370.1

2. Ribulose 5-phosphate 3-epimerase, EC 5.1.3.1
   D-Ribulose 5-phosphate <-> D-Xylulose 5-phosphate  (cytosol)
   Genes: rpe [WP_027180651_1]

3. Transketolase, EC 2.2.1.1
   Alpha-D-Ribose 5-phosphate + D-Xylulose 5-phosphate <-> Glyceraldehyde 3-phosphate + Sedoheptulose 7-phosphate  (cytosol)
   Genes: WP_022657797.1

4. Transketolase, EC 2.2.1.1
   D-Erythrose 4-phosphate + D-Xylulose 5-phosphate <-> D-Fructose 6-phosphate + Glyceraldehyde 3-phosphate  (cytosol)
   Genes: WP_022657797.1

5. Phosphofructokinase (s7p), EC 2.7.1.11
   ATP + Sedoheptulose 7-phosphate -> ADP + H+ + Sedoheptulose 1,7-bisphosphate  (cytosol)

6. Sedoheptulose-bisphosphatase, EC 3.1.3.37
   H2O + Sedoheptulose 1,7-bisphosphate -> Phosphate + Sedoheptulose 7-phosphate  (cytosol)
   Genes: fbp [WP_022658721_1]

Genes: rpe, WP_022659370.1, fbp, WP_022657797.1

Subsystem: Pentose phosphate pathway